A KEGG organism pathway
Organism: Synechocystis sp. PCC 6714 (Prokaryotes > Bacteria > Cyanobacteriota > Synechocystis) (part 6 of 6)
The steps and any description are KEGG's general ones. This genome's genes are matched to them by orthology.

## Further reactions
* (S)-4-Hydroxymandelonitrile <=> Dhurrin. Dhurrin + H2O <=> (S)-4-Hydroxymandelonitrile + beta-D-Glucose (R10035, EC 3.2.1.21). Catalysed by beta-glucosidase: bgl.
* N-Acylsphingosine <=> Glucosylceramide. Glucosylceramide + H2O <=> D-Glucose + N-Acylsphingosine (R01498, EC 3.2.1.45). Catalysed by non-lysosomal glucosylceramidase: D082_22130.
* Reduced FMN <=> Prenylated FMNH2. Dimethylallyl phosphate + Reduced FMN <=> Prenylated FMNH2 + Orthophosphate (R11225, EC 2.5.1.129). Catalysed by flavin prenyltransferase: ubiX.
* 5-Oxoproline <=> L-Glutamate. ATP + 5-Oxoproline + 2 H2O <=> ADP + Orthophosphate + L-Glutamate (R00251, EC 3.5.2.9). Catalysed by 5-oxoprolinase (ATP-hydrolysing): D082_09750.
* Propanoate <=> Propanoyl-CoA. ATP + Propanoate + CoA <=> AMP + Diphosphate + Propanoyl-CoA (R00925, EC 6.2.1.1). Catalysed by acetyl-CoA synthetase: acs.
* Propanoate <=> Propanoyl phosphate. ATP + Propanoate <=> ADP + Propanoyl phosphate (R01353, EC 2.7.2.1). Catalysed by acetate kinase: ackA.
* D-Tagatose 6-phosphate <=> D-Tagatose 1,6-bisphosphate. D-Tagatose 6-phosphate + ATP <=> D-Tagatose 1,6-bisphosphate + ADP (R03236, EC 2.7.1.11). Catalysed by ATP-dependent phosphofructokinase / diphosphate-dependent phosphofructokinase: pfkA.
* myo-Inositol 4-phosphate <=> myo-Inositol. myo-Inositol 4-phosphate + H2O <=> myo-Inositol + Orthophosphate (R01186, EC 3.1.3.25). Catalysed by myo-inositol-1(or 4)-monophosphatase: suhB, D082_04000.
* 4-Aminobutyraldehyde <=> 4-Aminobutanoate. 4-Aminobutyraldehyde + NADP+ + H2O <=> 4-Aminobutanoate + NADPH + H+ (R01986, EC 1.2.1.3). Catalysed by aldehyde dehydrogenase (NAD+): gabD.
* 4-Aminobutyraldehyde <=> 4-Aminobutanoate. 4-Aminobutyraldehyde + NAD+ + H2O <=> 4-Aminobutanoate + NADH + H+ (R02549, EC 1.2.1.3). Catalysed by aldehyde dehydrogenase (NAD+): gabD.
* Agmatine <=> N1-[(S)-3-amino-3-carboxypropyl]agmatine. N1-[(S)-3-amino-3-carboxypropyl]agmatine + NADP+ + H2O <=> Agmatine + L-Aspartate 4-semialdehyde + NADPH + H+ (R13291, EC 1.5.1.55). Catalysed by carboxyaminopropylagmatine dehydrogenase: D082_32740.
* N1-[(S)-3-amino-3-carboxypropyl]agmatine <=> N1-(3-Aminopropyl)agmatine. N1-[(S)-3-amino-3-carboxypropyl]agmatine <=> N1-(3-Aminopropyl)agmatine + CO2 (R13284, EC 4.1.1.127). Catalysed by carboxyaminopropylagmatine decarboxylase: napC (D082_22040).
* N1-(3-Aminopropyl)agmatine <=> Spermidine. N1-(3-Aminopropyl)agmatine + H2O <=> Spermidine + Urea (R10347, EC 3.5.3.24). Catalysed by N1-aminopropylagmatine ureohydrolase: speB1 (D082_04170).
* Creatinine <=> Creatine. Creatinine + H2O <=> Creatine (R01884, EC 3.5.2.10). Catalysed by creatinine amidohydrolase: D082_05350, D082_27900.
* Creatinine <=> N-Methylhydantoin. Creatinine + H2O <=> N-Methylhydantoin + Ammonia (R02922, EC 3.5.4.21). Catalysed by cytosine/creatinine deaminase: codA.
* L-Glutamate 5-semialdehyde <=> L-Glutamate. L-Glutamate 5-semialdehyde + NAD+ + H2O <=> L-Glutamate + NADH + H+ (R00245, EC 1.2.1.88). Catalysed by RHH-type transcriptional regulator, proline utilization regulon repressor / proline dehydrogenase / delta 1-pyrroline-5-carboxylate dehydrogenase: putA.
* 3'-Phosphoadenylyl sulfate <=> Adenylyl sulfate. 3'-Phosphoadenylyl sulfate + H2O <=> Adenylyl sulfate + Orthophosphate (R00508, EC 3.1.3.7). Catalysed by 3'(2'), 5'-bisphosphate nucleotidase: cysQ (D082_27730).
* sn-Glycerol 3-phosphate <=> Glycerone phosphate. sn-Glycerol 3-phosphate + NAD+ <=> Glycerone phosphate + NADH + H+ (R00842, EC 1.1.1.94). Catalysed by glycerol-3-phosphate dehydrogenase (NAD(P)+): gpsA (D082_22330).
* sn-Glycerol 3-phosphate <=> Glycerone phosphate. sn-Glycerol 3-phosphate + NADP+ <=> Glycerone phosphate + NADPH + H+ (R00844, EC 1.1.1.94). Catalysed by glycerol-3-phosphate dehydrogenase (NAD(P)+): gpsA.
* sn-Glycerol 3-phosphate <=> Glycerol. ATP + Glycerol <=> ADP + sn-Glycerol 3-phosphate (R00847, EC 2.7.1.30). Catalysed by glycerol kinase: glpK (D082_07010).
* sn-Glycerol 3-phosphate <=> Glycerone phosphate. sn-Glycerol 3-phosphate + FAD <=> Glycerone phosphate + FADH2 (R00848, EC 1.1.5.3). Catalysed by glycerol-3-phosphate dehydrogenase: glpD (D082_06980).
* sn-Glycerol 3-phosphate <=> 1-Acyl-sn-glycerol 3-phosphate. Acyl phosphate + sn-Glycerol 3-phosphate <=> 1-Acyl-sn-glycerol 3-phosphate + Orthophosphate (R12241, EC 2.3.1.275). Catalysed by acyl phosphate:glycerol-3-phosphate acyltransferase: D082_01810.
* 1,2-Diacyl-sn-glycerol <=> Phosphatidate. ATP + 1,2-Diacyl-sn-glycerol <=> ADP + Phosphatidate (R02240, EC 2.7.1.107). Catalysed by diacylglycerol kinase (ATP): dgkA (D082_07650).
* 1,2-Diacyl-sn-glycerol <=> 3-D-Glucosyl-1,2-diacylglycerol. UDP-glucose + 1,2-Diacyl-sn-glycerol <=> UDP + 3-D-Glucosyl-1,2-diacylglycerol (R02689, EC 2.4.1.336). Catalysed by 1,2-diacylglycerol 3-beta-glucosyltransferase: D082_01020.
* 3-D-Glucosyl-1,2-diacylglycerol <=> 1,2-Diacyl-3-beta-D-galactosyl-sn-glycerol (R11080, EC 5.1.3.34). Catalysed by monoglucosyldiacylglycerol epimerase: D082_01000.
* N-Acetyl-D-glucosamine 6-phosphate <=> N-Acetylmuramic acid 6-phosphate. (R)-Lactate + N-Acetyl-D-glucosamine 6-phosphate <=> N-Acetylmuramic acid 6-phosphate + H2O (R08555, EC 4.2.1.126). Catalysed by N-acetylmuramic acid 6-phosphate etherase: D082_26400.
* CDP-diacylglycerol <=> Phosphatidylglycerophosphate. CDP-diacylglycerol + sn-Glycerol 3-phosphate <=> CMP + Phosphatidylglycerophosphate (R01801, EC 2.7.8.5). Catalysed by CDP-diacylglycerol---glycerol-3-phosphate 3-phosphatidyltransferase: pgsA (D082_16810).
* Phosphatidylglycerophosphate <=> Phosphatidylglycerol. Phosphatidylglycerophosphate + H2O <=> Phosphatidylglycerol + Orthophosphate (R02029, EC 3.1.3.27). Catalysed by phosphatidylglycerophosphatase: D082_04240.
* D-Glucose 6-phosphate <=> D-Glucose. ATP + D-Glucose <=> ADP + D-Glucose 6-phosphate (R00299, EC 2.7.1.2). Catalysed by glucokinase: glk; glucokinase: xylR.
* D-Glucose 6-phosphate <=> D-Fructose 6-phosphate (R00771, EC 5.3.1.9). Catalysed by glucose-6-phosphate isomerase: pgi.
* Glutathione <=> Cys-Gly. Glutathione + H2O <=> Cys-Gly + L-Glutamate (R00494, EC 3.4.19.13). Catalysed by gamma-glutamyltranspeptidase / glutathione hydrolase: ggt (D082_33500).
* Cys-Gly <=> Glycine + L-Cysteine. Cys-Gly + H2O <=> L-Cysteine + Glycine (R00899, EC 3.4.11.1, 3.4.11.2). Catalysed by leucyl aminopeptidase: lap (D082_13510); aminopeptidase N: ape2 (D082_08150).
* Glutathione <=> (5-L-Glutamyl)-L-amino acid. Glutathione + L-Amino acid <=> Cys-Gly + (5-L-Glutamyl)-L-amino acid (R01262, EC 2.3.2.2). Catalysed by gamma-glutamyltranspeptidase / glutathione hydrolase: ggt.
* Glutathione <=> R-S-Glutathione. RX + Glutathione <=> Halide + R-S-Glutathione (R03522, EC 2.5.1.18). Catalysed by glutathione S-transferase: gst (D082_07600), gst1 (D082_15120), D082_22610, D082_30220, D082_50660.
* R-S-Glutathione <=> R-S-Cysteinylglycine. R-S-Glutathione + H2O <=> R-S-Cysteinylglycine + L-Glutamate (R03916, EC 2.3.2.2). Catalysed by gamma-glutamyltranspeptidase / glutathione hydrolase: ggt.
* R-S-Cysteinylglycine <=> S-Substituted L-cysteine. R-S-Cysteinylglycine + H2O <=> S-Substituted L-cysteine + Glycine (R04951, EC 3.4.11.1, 3.4.11.2). Catalysed by leucyl aminopeptidase: lap; aminopeptidase N: ape2.
* 4-Hydroxy-2-oxoglutarate <=> Glyoxylate. 4-Hydroxy-2-oxoglutarate <=> Pyruvate + Glyoxylate (R00470, EC 4.1.3.42). Catalysed by 2-dehydro-3-deoxyphosphogluconate aldolase / (4S)-4-hydroxy-2-oxoglutarate aldolase: eda.
* L-Asparagine <=> L-Aspartate. L-Asparagine + H2O <=> L-Aspartate + Ammonia (R00485, EC 3.5.1.1). Catalysed by L-asparaginase: D082_33710; L-asparaginase / beta-aspartyl-peptidase: D082_05950.
* Nitrile <=> Ammonia. Nitrile + 2 H2O <=> Carboxylate + Ammonia (R00540, EC 3.5.5.1). Catalysed by nitrilase: merR.
* ITP <=> IMP. ITP + H2O <=> IMP + Diphosphate (R00720, EC 3.6.1.66). Catalysed by XTP/dITP diphosphohydrolase: D082_06440.
* ITP <=> IDP. ATP + IDP <=> ADP + ITP (R00722, EC 2.7.4.6). Catalysed by nucleoside-diphosphate kinase: ndkR.
* Ethanol <=> Acetaldehyde. Ethanol + NADP+ <=> Acetaldehyde + NADPH + H+ (R00746, EC 1.1.1.2). Catalysed by alcohol dehydrogenase (NADP+): D082_20560; alcohol/geraniol dehydrogenase (NADP+): D082_11380.
* Sucrose 6'-phosphate <=> UDP-glucose. UDP-glucose + D-Fructose 6-phosphate <=> UDP + Sucrose 6'-phosphate (R00766, EC 2.4.1.14). Catalysed by sucrose-phosphate synthase: spsA (D082_07330).
* Dolichyl phosphate D-mannose <=> GDP-mannose + Dolichyl phosphate. GDP-mannose + Dolichyl phosphate <=> GDP + Dolichyl phosphate D-mannose (R01009, EC 2.4.1.83). Catalysed by dolichol-phosphate mannosyltransferase: dpm1 (D082_26990).
* ADP-ribose <=> D-Ribose 5-phosphate. ADP-ribose + H2O <=> AMP + D-Ribose 5-phosphate (R01054, EC 3.6.1.13, 3.6.1.-). Catalysed by ADP-ribose diphosphatase: D082_07810.
* Acyl-[acyl-carrier protein] <=> trans-2,3-Dehydroacyl-[acyl-carrier protein]. Acyl-[acyl-carrier protein] + NADP+ <=> trans-2,3-Dehydroacyl-[acyl-carrier protein] + NADPH + H+ (R01404, EC 1.3.1.10). Catalysed by enoyl-[acyl-carrier protein] reductase I: envM.
* 5-Methylcytosine <=> Thymine. 5-Methylcytosine + H2O <=> Thymine + Ammonia (R01411, EC 3.5.4.1). Catalysed by cytosine/creatinine deaminase: codA.
* Cob(I)alamin <=> Cobamide coenzyme. ATP + Cob(I)alamin <=> Triphosphate + Cobamide coenzyme (R01492, EC 2.5.1.17). Catalysed by cob(I)alamin adenosyltransferase: cobO.
* Deoxycytidine <=> dCMP. dCMP + H2O <=> Deoxycytidine + Orthophosphate (R01664, EC 3.1.3.5). Catalysed by 5'/3'-nucleotidase: surE; 5'-nucleotidase / UDP-sugar diphosphatase: D082_22440.
* Pyridoxal <=> Pyridoxine. Pyridoxine + NADP+ <=> Pyridoxal + NADPH + H+ (R01708, EC 1.1.1.65). Catalysed by pyridoxine 4-dehydrogenase: D082_14710.
* Pyridoxal <=> Pyridoxamine. Pyridoxamine + H2O + Oxygen <=> Pyridoxal + Ammonia + Hydrogen peroxide (R01710, EC 1.4.3.5). Catalysed by pyridoxamine 5'-phosphate oxidase: pdxH.
* Pyridoxal <=> Pyridoxine. Pyridoxine + Oxygen <=> Pyridoxal + Hydrogen peroxide (R01711, EC 1.4.3.5). Catalysed by pyridoxamine 5'-phosphate oxidase: pdxH.
* (R)-S-Lactoylglutathione <=> (R)-Lactate. (R)-S-Lactoylglutathione + H2O <=> Glutathione + (R)-Lactate (R01736, EC 3.1.2.6). Catalysed by hydroxyacylglutathione hydrolase: HAGH1 (D082_11780).
* Imidazole-4-acetaldehyde <=> Imidazole-4-acetate. Imidazole-4-acetaldehyde + NAD+ + H2O <=> Imidazole-4-acetate + NADH + H+ (R04065, EC 1.2.1.3). Catalysed by aldehyde dehydrogenase (NAD+): gabD.
* Nicotinamide-beta-riboside <=> Nicotinamide D-ribonucleotide. Nicotinamide D-ribonucleotide + H2O <=> Nicotinamide-beta-riboside + Orthophosphate (R02323, EC 3.1.3.5). Catalysed by 5'/3'-nucleotidase: surE; 5'-nucleotidase / UDP-sugar diphosphatase: D082_22440.
* Nicotinamide D-ribonucleotide <=> NAD+. ATP + Nicotinamide D-ribonucleotide <=> Diphosphate + NAD+ (R00137, EC 2.7.7.1, 2.7.7.18). Catalysed by nicotinate-nucleotide adenylyltransferase: nadD; bifunctional NMN adenylyltransferase/nudix hydrolase: D082_14740.
* Nicotinamide D-ribonucleotide <=> Nicotinamide. Nicotinamide D-ribonucleotide + Diphosphate <=> Nicotinamide + 5-Phospho-alpha-D-ribose 1-diphosphate (R01271, EC 2.4.2.12). Catalysed by nicotinamide phosphoribosyltransferase: D082_14750.
* Bilirubin <=> Biliverdin. Bilirubin + NAD+ <=> Biliverdin + NADH + H+ (R02391, EC 1.3.1.24). Catalysed by biliverdin reductase: bvdR (D082_05120).
* Bilirubin <=> Biliverdin. Bilirubin + NADP+ <=> Biliverdin + NADPH + H+ (R02393, EC 1.3.1.24). Catalysed by biliverdin reductase: bvdR.
* Deoxycytidine <=> Deoxyuridine. Deoxycytidine + H2O <=> Deoxyuridine + Ammonia (R02485, EC 3.5.4.5). Catalysed by cytidine deaminase: D082_40510, D082_50620.
* Deoxyuridine <=> dUMP. dUMP + H2O <=> Deoxyuridine + Orthophosphate (R02102, EC 3.1.3.5). Catalysed by 5'/3'-nucleotidase: surE; 5'-nucleotidase / UDP-sugar diphosphatase: D082_22440.
* (R)-S-Lactoylglutathione <=> Methylglyoxal. (R)-S-Lactoylglutathione <=> Glutathione + Methylglyoxal (R02530, EC 4.4.1.5). Catalysed by lactoylglutathione lyase: D082_18820.
* beta-D-Fructose 6-phosphate <=> alpha-D-Glucose 6-phosphate. alpha-D-Glucose 6-phosphate <=> beta-D-Fructose 6-phosphate (R02740, EC 5.3.1.9). Catalysed by glucose-6-phosphate isomerase: pgi.
* 2-Deoxy-D-ribose 5-phosphate <=> D-Glyceraldehyde 3-phosphate. 2-Deoxy-D-ribose 5-phosphate <=> D-Glyceraldehyde 3-phosphate + Acetaldehyde (R01066, EC 4.1.2.4). Catalysed by deoxyribose-phosphate aldolase: deoC (D082_19480).
* 3-Oxoacyl-[acyl-carrier protein] <=> (3R)-3-Hydroxyacyl-[acyl-carrier protein]. (3R)-3-Hydroxyacyl-[acyl-carrier protein] + NADP+ <=> 3-Oxoacyl-[acyl-carrier protein] + NADPH + H+ (R02767, EC 1.1.1.100). Catalysed by 3-oxoacyl-[acyl-carrier protein] reductase: fabG, D082_50070.
* (3R)-3-Hydroxyacyl-[acyl-carrier protein] <=> trans-2,3-Dehydroacyl-[acyl-carrier protein]. (3R)-3-Hydroxyacyl-[acyl-carrier protein] <=> trans-2,3-Dehydroacyl-[acyl-carrier protein] + H2O (R10208, EC 4.2.1.59). Catalysed by 3-hydroxyacyl-[acyl-carrier-protein] dehydratase: fabZ.
* UDP-N-acetylmuramoyl-L-alanine <=> UDP-N-acetylmuramoyl-L-alanyl-D-glutamate. ATP + UDP-N-acetylmuramoyl-L-alanine + D-Glutamate <=> ADP + Orthophosphate + UDP-N-acetylmuramoyl-L-alanyl-D-glutamate (R02783, EC 6.3.2.9). Catalysed by UDP-N-acetylmuramoylalanine--D-glutamate ligase: murD (D082_01660).
* UDP-N-acetylmuramoyl-L-alanyl-gamma-D-glutamyl-L-lysine <=> UDPMurNAc(oyl-L-Ala-D-gamma-Glu-L-Lys-D-Ala-D-Ala). ATP + UDP-N-acetylmuramoyl-L-alanyl-gamma-D-glutamyl-L-lysine + D-Alanyl-D-alanine <=> ADP + Orthophosphate + UDPMurNAc(oyl-L-Ala-D-gamma-Glu-L-Lys-D-Ala-D-Ala) (R04573, EC 6.3.2.10). Catalysed by UDP-N-acetylmuramoyl-tripeptide--D-alanyl-D-alanine ligase: murF.
* UDPMurNAc(oyl-L-Ala-D-gamma-Glu-L-Lys-D-Ala-D-Ala) <=> MurAc(oyl-L-Ala-D-gamma-Glu-L-Lys-D-Ala-D-Ala)-diphospho-undecaprenol. UDPMurNAc(oyl-L-Ala-D-gamma-Glu-L-Lys-D-Ala-D-Ala) + di-trans,poly-cis-Undecaprenyl phosphate <=> UMP + MurAc(oyl-L-Ala-D-gamma-Glu-L-Lys-D-Ala-D-Ala)-diphospho-undecaprenol (R05629, EC 2.7.8.13). Catalysed by phospho-N-acetylmuramoyl-pentapeptide-transferase: mraY.
* MurAc(oyl-L-Ala-D-gamma-Glu-L-Lys-D-Ala-D-Ala)-diphospho-undecaprenol <=> Undecaprenyl-diphospho-N-acetylmuramoyl-(N-acetylglucosamine)-L-alanyl-gamma-D-glutamyl-L-lysyl-D-alanyl-D-alanine. MurAc(oyl-L-Ala-D-gamma-Glu-L-Lys-D-Ala-D-Ala)-diphospho-undecaprenol + UDP-N-acetyl-alpha-D-glucosamine <=> Undecaprenyl-diphospho-N-acetylmuramoyl-(N-acetylglucosamine)-L-alanyl-gamma-D-glutamyl-L-lysyl-D-alanyl-D-alanine + UDP (R05662, EC 2.4.1.227). Catalysed by UDP-N-acetylglucosamine--N-acetylmuramyl-(pentapeptide) pyrophosphoryl-undecaprenol N-acetylglucosamine transferase: murG.
* Undecaprenyl-diphospho-N-acetylmuramoyl-(N-acetylglucosamine)-L-alanyl-gamma-D-glutamyl-L-lysyl-D-alanyl-D-alanine <=> Undecaprenyl-diphospho-N-acetylmuramoyl-(N-acetylglucosamine)-L-alanyl-D-isoglutaminyl-L-lysyl-D-alanyl-D-alanine. ATP + Undecaprenyl-diphospho-N-acetylmuramoyl-(N-acetylglucosamine)-L-alanyl-gamma-D-glutamyl-L-lysyl-D-alanyl-D-alanine + Ammonia <=> ADP + Orthophosphate + Undecaprenyl-diphospho-N-acetylmuramoyl-(N-acetylglucosamine)-L-alanyl-D-isoglutaminyl-L-lysyl-D-alanyl-D-alanine (R05030, EC 6.3.5.13). Catalysed by lipid II isoglutaminyl synthase (glutamine-hydrolysing): D082_23120; lipid II isoglutaminyl synthase (glutamine-hydrolysing): D082_20490.
* XTP <=> Xanthosine 5'-phosphate. XTP + H2O <=> Xanthosine 5'-phosphate + Diphosphate (R02720, EC 3.6.1.66). Catalysed by XTP/dITP diphosphohydrolase: D082_06440.
* Pantetheine <=> Pantetheine 4'-phosphate. ATP + Pantetheine <=> ADP + Pantetheine 4'-phosphate (R02971, EC 2.7.1.33). Catalysed by type III pantothenate kinase: D082_34390.
* N-Formyl-L-aspartate <=> L-Aspartate. N-Formyl-L-aspartate + H2O <=> Formate + L-Aspartate (R00526, EC 3.5.1.15). Catalysed by aspartoacylase: aspA.
* UDP-N-acetylmuramoyl-L-alanine <=> UDP-N-acetylmuramate. ATP + UDP-N-acetylmuramate + L-Alanine <=> ADP + Orthophosphate + UDP-N-acetylmuramoyl-L-alanine (R03193, EC 6.3.2.8). Catalysed by UDP-N-acetylmuramate--alanine ligase: murC (D082_08190).
* 4-Trimethylammoniobutanal <=> 4-Trimethylammoniobutanoate. 4-Trimethylammoniobutanal + NAD+ + H2O <=> 4-Trimethylammoniobutanoate + NADH + H+ (R03283, EC 1.2.1.3). Catalysed by aldehyde dehydrogenase (NAD+): gabD.
* 3'-AMP <=> Adenosine. 3'-AMP + H2O <=> Adenosine + Orthophosphate (R01562, EC 3.1.3.6). Catalysed by 5'/3'-nucleotidase: surE.
* 3'-UMP <=> Uridine. 3'-UMP + H2O <=> Uridine + Orthophosphate (R01877, EC 3.1.3.6). Catalysed by 5'/3'-nucleotidase: surE.
* Cyanate <=> Carbamate. Cyanate + H+ + HCO3- <=> CO2 + Carbamate (R03546, EC 4.2.1.104). Catalysed by cyanate lyase: cynS (D082_20410).
* Carbamate <=> Carbamoyl phosphate. ATP + Carbamate <=> ADP + Carbamoyl phosphate (R01395, EC 6.3.5.5). Catalysed by carbamoyl-phosphate synthase large subunit: pyrA; carbamoyl-phosphate synthase small subunit: carA.
* D-Allose 6-phosphate <=> D-Allulose 6-phosphate (R09030, EC 5.3.1.6). Catalysed by ribose 5-phosphate isomerase B: rpiB.
* L-Selenocysteine <=> L-Alanine + Hydrogen selenide. L-Selenocysteine + Reduced acceptor <=> Hydrogen selenide + L-Alanine + Acceptor (R03599, EC 4.4.1.16). Catalysed by cysteine desulfurase / selenocysteine lyase: nifS (D082_10000), D082_31320.
* Glutaminyl-tRNA <=> L-Glutamyl-tRNA(Gln). Glutaminyl-tRNA + L-Glutamate + Orthophosphate + ADP <=> L-Glutamyl-tRNA(Gln) + L-Glutamine + ATP + H2O (R03905, EC 6.3.5.7). Catalysed by aspartyl-tRNA(Asn)/glutamyl-tRNA(Gln) amidotransferase subunit A: D082_21990; aspartyl-tRNA(Asn)/glutamyl-tRNA(Gln) amidotransferase subunit B: pet112 (D082_28790); aspartyl-tRNA(Asn)/glutamyl-tRNA(Gln) amidotransferase subunit C: gatC (D082_07450).
* 3'-CMP <=> Cytidine. 3'-CMP + H2O <=> Cytidine + Orthophosphate (R02370, EC 3.1.3.6). Catalysed by 5'/3'-nucleotidase: surE.
* 5-Hydroxyindoleacetaldehyde <=> 5-Hydroxyindoleacetate. 5-Hydroxyindoleacetaldehyde + NAD+ + H2O <=> 5-Hydroxyindoleacetate + H+ + NADH (R04903, EC 1.2.1.3). Catalysed by aldehyde dehydrogenase (NAD+): gabD.
* Selenohomocysteine <=> L-Selenomethionine. Selenohomocysteine + 5-Methyltetrahydropteroyltri-L-glutamate <=> L-Selenomethionine + Tetrahydropteroyltri-L-glutamate (R09365, EC 2.1.1.13). Catalysed by 5-methyltetrahydrofolate--homocysteine methyltransferase: metH.
* L-Selenomethionine <=> Selenomethionyl-tRNA(Met). ATP + L-Selenomethionine + tRNA(Met) <=> AMP + Diphosphate + Selenomethionyl-tRNA(Met) (R04773, EC 6.1.1.10). Catalysed by methionyl-tRNA synthetase: metS (D082_06290).
* Guanosine 3'-phosphate <=> Guanosine. Guanosine 3'-phosphate + H2O <=> Guanosine + Orthophosphate (R02148, EC 3.1.3.6). Catalysed by 5'/3'-nucleotidase: surE.
* trans-3-Chloroacrylic acid <=> trans-3-Chloroallyl aldehyde. trans-3-Chloroallyl aldehyde + H2O <=> trans-3-Chloroacrylic acid + 2 H+ (R05237, EC 1.2.1.3). Catalysed by aldehyde dehydrogenase (NAD+): gabD.
* cis-3-Chloroacrylic acid <=> cis-3-Chloroallyl aldehyde. cis-3-Chloroallyl aldehyde + H2O <=> cis-3-Chloroacrylic acid + 2 H+ (R05238, EC 1.2.1.3). Catalysed by aldehyde dehydrogenase (NAD+): gabD.
* Chloroacetic acid <=> Chloroacetaldehyde. Chloroacetaldehyde + NAD+ + H2O <=> Chloroacetic acid + NADH + H+ (R05286, EC 1.2.1.3). Catalysed by aldehyde dehydrogenase (NAD+): gabD.
* cis-2-Chloro-4-carboxymethylenebut-2-en-1,4-olide <=> 2-Chloromaleylacetate. cis-2-Chloro-4-carboxymethylenebut-2-en-1,4-olide + H2O <=> 2-Chloromaleylacetate (R05511, EC 3.1.1.45). Catalysed by carboxymethylenebutenolidase: clcD.
* Cobalt-precorrin 3 <=> Cobalt-precorrin 4. Cobalt-precorrin 3 + S-Adenosyl-L-methionine <=> Cobalt-precorrin 4 + S-Adenosyl-L-homocysteine (R05809, EC 2.1.1.131). Catalysed by cobalt-precorrin 5A hydrolase / cobalt-factor III methyltransferase / precorrin-3B C17-methyltransferase: cobJ.
* (6Z,9Z,12Z)-Octadecatrienoic acid <=> Linoleate. Linoleate + 2 Reduced ferredoxin + Oxygen + 2 H+ <=> (6Z,9Z,12Z)-Octadecatrienoic acid + 2 Oxidized ferredoxin + 2 H2O (R07063, EC 1.14.19.46). Catalysed by sn-1 linoleoyl-lipid 6-desaturase: desD (D082_30330).
* (R)-Lipoate <=> Lipoyl-AMP. ATP + (R)-Lipoate <=> Diphosphate + Lipoyl-AMP (R07770, EC 6.3.1.20). Catalysed by lipoate---protein ligase: D082_20110.
* 4-Fluoromuconolactone <=> 2-Maleylacetate. 4-Fluoromuconolactone + H2O <=> 2-Maleylacetate + Hydrofluoric acid (R08121, EC 3.1.1.45). Catalysed by carboxymethylenebutenolidase: clcD.
* Chlorophyll b <=> Chlorophyllide b. Chlorophyllide b + Phytyl diphosphate <=> Chlorophyll b + Diphosphate (R09067, EC 2.5.1.62). Catalysed by chlorophyll/bacteriochlorophyll a synthase: chlG.
* Linamarin <=> Acetone cyanohydrin. Linamarin + H2O <=> Acetone cyanohydrin + beta-D-Glucose (R10040, EC 3.2.1.21). Catalysed by beta-glucosidase: bgl.
* (S)-2-Aminobutanoate <=> 2-Oxobutanoate. (S)-2-Aminobutanoate + 2-Oxoglutarate <=> 2-Oxobutanoate + L-Glutamate (R10991, EC 2.6.1.42). Catalysed by branched-chain amino acid aminotransferase: ilvE.
* gamma-L-Glutamyl-L-2-aminobutyrate <=> Ophthalmate. ATP + gamma-L-Glutamyl-L-2-aminobutyrate + Glycine <=> ADP + Orthophosphate + Ophthalmate (R10994, EC 6.3.2.3). Catalysed by glutathione synthase: gshB.
* (R)-Lipoate <=> Enzyme N6-(lipoyl)lysine. ATP + (R)-Lipoate + [Lipoyl-carrier protein]-L-lysine <=> Protein N6-(lipoyl)lysine + AMP + Diphosphate (R11143, EC 6.3.1.20). Catalysed by lipoate---protein ligase: D082_20110.
* Acyl-[acyl-carrier protein] <=> Acyl phosphate. Acyl-[acyl-carrier protein] + Orthophosphate <=> Acyl phosphate + Acyl-carrier protein (R12240, EC 2.3.1.274). Catalysed by phosphate acyltransferase: plsX (D082_13980).
* (R)-Lipoate <=> Lipoylprotein. ATP + (R)-Lipoate + Glycine cleavage system H <=> Lipoylprotein + AMP + Diphosphate (R12433, EC 6.3.1.20). Catalysed by lipoate---protein ligase: D082_20110.
* Dihydrolipoate <=> Dihydrolipoyl-AMP. ATP + Dihydrolipoate <=> Dihydrolipoyl-AMP + Diphosphate (R12434). Catalysed by lipoate---protein ligase: D082_20110.
* Daidzin <=> Daidzein. Daidzin + H2O <=> Daidzein + beta-D-Glucose (R13051, EC 3.2.1.21). Catalysed by beta-glucosidase: bgl.
* Acyl-[acyl-carrier protein] + Malonyl-[acyl-carrier protein] <=> 3-Oxoacyl-[acyl-carrier protein] + CO2 + Acyl-carrier protein (R02768, EC 2.3.1.179). Catalysed by 3-oxoacyl-[acyl-carrier-protein] synthase II: fabF.
* Magnesium protoporphyrin monomethyl ester + S-Adenosyl-L-methionine + H2O <=> 13(1)-Hydroxy-magnesium-protoporphyrin IX 13-monomethyl ester + 5'-Deoxyadenosine + L-Methionine (R06268, EC 1.21.98.3). Catalysed by anaerobic magnesium-protoporphyrin IX monomethyl ester cyclase: bchE (D082_08110).
* 13(1)-Hydroxy-magnesium-protoporphyrin IX 13-monomethyl ester + S-Adenosyl-L-methionine <=> 13(1)-Oxo-magnesium-protoporphyrin IX 13-monomethyl ester + 5'-Deoxyadenosine + L-Methionine (R06269, EC 1.21.98.3). Catalysed by anaerobic magnesium-protoporphyrin IX monomethyl ester cyclase: bchE.
* 13(1)-Oxo-magnesium-protoporphyrin IX 13-monomethyl ester + S-Adenosyl-L-methionine <=> Divinylprotochlorophyllide + 5'-Deoxyadenosine + L-Methionine (R06270, EC 1.21.98.3). Catalysed by anaerobic magnesium-protoporphyrin IX monomethyl ester cyclase: bchE.

## Other genes on the map
* apcA (D082_33990): Allophycocyanin alpha chain [K02092]
* apcB (D082_33980): Allophycocyanin beta chain [K02093]
* apcC (D082_33970): Phycobilisome small core linker polypeptide [K02094]
* apcD (D082_21170): Allophycocyanin alpha chain [K02095]
* apcE (D082_24510): Phycobilisome core-membrane linker polypeptide [K02096]
* apcF (D082_31540): Allophycocyanin beta chain [K02097]
* atpI (D082_29130): ATP synthase A chain [K02108]
* atpF (D082_29100): ATP synthase B chain [K02109]
* atpG (D082_29110): ATP synthase B' chain [K02109]
* atpH (D082_29120): ATP synthase C chain [K02110]
* atpA (D082_29080): ATP synthase alpha chain [K02111; EC 7.1.2.2, 7.2.2.1]
* atpB (D082_26200): ATP synthase beta chain [K02112; EC 7.1.2.2, 7.2.2.1]
* atpD (D082_29090): ATP synthase delta chain [K02113]
* atpE (D082_26210): ATP synthase epsilon chain [K02114]
* atpC (D082_29060): ATP synthase gamma chain [K02115]
* ctaDII (D082_11990): Cytochrome c oxidase polypeptide I [K02274; EC 7.1.1.9]
* ctaDI (D082_32060): Cytochrome c oxidase polypeptide I [K02274; EC 7.1.1.9]
* ctaCI (D082_32050): Cytochrome c oxidase polypeptide II [K02275; EC 7.1.1.9]
* ctaC (D082_34380): Cytochrome c oxidase polypeptide II [K02275; EC 7.1.1.9]
* ctaEII (D082_11980): Cytochrome c oxidase polypeptide III [K02276; EC 7.1.1.9]
* ctaEI (D082_32070): Cytochrome c oxidase polypeptide III [K02276; EC 7.1.1.9]
* cpcA (D082_18890): Phycocyanin alpha chain [K02284]
* cpcB (D082_18900): Phycocyanin beta chain [K02285]
* cpcC1 (D082_18870): Phycobilisome rod linker polypeptide, phycoerythrocyanin-associated [K02286]
* cpcC2 (D082_18880): Phycobilisome rod linker polypeptide, phycocyanin-associated [K02286]
* cpcD (D082_18860): Phycobilisome small rod capping linker polypeptide, phycocyanin-associated [K02287]
* cpcE (D082_28370): Phycocyanobilin lyase alpha subunit [K02288; EC 4.4.1.32]
* cpcF (D082_35050): Phycocyanobilin lyase beta subunit [K02289; EC 4.4.1.32]
* cpcG1 (D082_31180): Phycobilisome rod-core linker polypeptide, phycocyanin-associated [K02290]
* petA (D082_26420): Cytochrome b6-f complex subunit, apocytochrome f [K02634]
* petB (D082_30670): Cytochrome b6-f complex subunit, cytochrome b6 [K02635]
* petD (D082_30660): Cytochrome b6-f complex subunit IV (PetD) [K02637]
* petE (D082_05200): Plastocyanin [K02638]
* petF (D082_00960): soluble [2Fe-2S] ferredoxin [K02639]
* petF (D082_01920): soluble [2Fe-2S] ferredoxin [K02639]
* petF (D082_16280): soluble [2Fe-2S] ferredoxin [K02639]
* petF (D082_18100): soluble [2Fe-2S] ferredoxin [K02639]
* petG (D082_18590): Cytochrome b6-f complex subunit V (PetG) [K02640]
* petH (D082_22860): Ferredoxin-NADP(+) reductase [K02641; EC 1.18.1.2]
* D082_27130: hypothetical protein [K02642]
* psaD (D082_25820): photosystem I subunit II (PsaD) [K02692]
* psaE (D082_18700): photosystem I subunit IV (PsaE) [K02693]
* psaF (D082_11400): photosystem I subunit III precursor, plastocyanin (cyt c553) docking protein (PsaF) [K02694]
* psaI (D082_19590): photosystem I subunit VIII (PsaI) [K02696]
* psaJ (D082_11410): photosystem I subunit IX (PsaJ) [K02697]
* psaK2 (D082_11600): alternative photosystem I reaction center subunit X (PsaK2) [K02698]
* psaK1 (D082_20710): photosystem I subunit X (PsaK, PsaK1) [K02698]
* psaL (D082_19580): photosystem I subunit XI (PsaL) [K02699]
* psaM (D082_25415): psaM [K02700]
* psbB (D082_08090): Photosystem II CP47 protein (PsbB) [K02704]
* psbC (D082_00030): Photosystem II CP43 protein (PsbC) [K02705]
* psbE (D082_23750): Cytochrome b559 alpha chain (PsbE) [K02707]
* psbF (D082_23740): Cytochrome b559 beta chain (PsbF) [K02708]
* psbH (D082_26450): Photosystem II 10 kDa phosphoprotein (PsbH) [K02709]
* psbI (D082_04270): Photosystem II protein PsbI [K02710]
* psbJ (D082_23720): Photosystem II protein PsbJ [K02711]
* psbK (D082_12470): Photosystem II protein PsbK [K02712]
* psbL (D082_23730): Photosystem II protein PsbL [K02713]
* psbO (D082_31600): Photosystem II manganese-stabilizing protein (PsbO) [K02716]
* psbP2 (D082_07320): Photosystem II oxygen evolving complex protein PsbP [K02717]
* psbT (D082_33150): photosystem II PsbT protein [K02718]
* psbU (D082_34030): Photosystem II 12 kDa extrinsic protein (PsbU) [K02719]
* psbV (D082_30450): Photosystem II protein PsbV, cytochrome c550 [K02720]
* psbX (D082_09450): Photosystem II protein PsbX [K02722]
* psbY (D082_01760): Photosystem II protein PsbY [K02723]
* psbZ (D082_19870): Photosystem II protein PsbZ [K02724]
* ftsI (D082_27540): Cell division protein FtsI [Peptidoglycan synthetase] [K03587; EC 3.4.16.4]
* ndbC (D082_02860): NADH dehydrogenase [K03885; EC 1.6.5.9]
* ndbA (D082_23400): NADH dehydrogenase [K03885; EC 1.6.5.9]
* ponA (D082_10950): Multimodular transpeptidase-transglycosylase [K05366; EC 2.4.99.28, 3.4.16.4]
* D082_00290: serine-type D-Ala-D-Ala carboxypeptidase/endopeptidase (penicillin-binding protein 4) [K07259; EC 3.4.16.4, 3.4.21.-]
* dacB (D082_06240): D-alanyl-D-alanine carboxypeptidase [K07259; EC 3.4.16.4, 3.4.21.-]
* dacB (D082_11430): D-alanyl-D-alanine carboxypeptidase [K07259; EC 3.4.16.4, 3.4.21.-]
* D082_19620: D-alanyl-D-alanine carboxypeptidase [K07260; EC 3.4.17.14]
* psb27 (D082_10650): Photosystem II protein Psb27 [K08902]
* psb28 (D082_02950): Photosystem II 13 kDa protein Psb28 (PsbW) [K08903]
* psb28-2 (D082_16850): Photosystem II 13 kDa protein Psb28 (PsbW) [K08904]
* petJ (D082_31780): Cytochrome c553 [K08906]

Name of this pathway: Metabolic pathways - Synechocystis sp. PCC 6714
KEGG pathway syj01100

## Modules complete in this genome
* Lysine biosynthesis, DAP aminotransferase pathway, aspartate => lysine (M00527)
* Tocopherol/tocotorienol biosynthesis, homogentisate + phytyl/geranylgeranyl-PP => tocopherol/tocotorienol (M00112)
* Valine/isoleucine biosynthesis, pyruvate => valine / 2-oxobutanoate => isoleucine (M00019)
* Cysteine biosynthesis, serine => cysteine (M00021)
* Tryptophan biosynthesis, chorismate => tryptophan (M00023)
* C10-C20 isoprenoid biosynthesis, bacteria (M00364)
* Ornithine biosynthesis, glutamate => ornithine (M00028)
* De novo purine biosynthesis, PRPP + glutamine => IMP (M00048)
* Adenine ribonucleotide biosynthesis, IMP => ADP,ATP (M00049)
* Guanine ribonucleotide biosynthesis, IMP => GDP,GTP (M00050)
* Pyrimidine ribonucleotide biosynthesis, UMP => UDP/UTP,CDP/CTP (M00052)
* Deoxyribonucleotide biosynthesis, ADP/GDP/CDP/UDP => dATP/dGTP/dCTP/dUTP (M00053)
* beta-Oxidation, acyl-CoA synthesis (M00086)
* NAD(P)H:quinone oxidoreductase, chloroplasts and cyanobacteria (M00145)
* Citrate cycle, first carbon oxidation, oxaloacetate => 2-oxoglutarate (M00010)
* Glycolysis, core module involving three-carbon compounds (M00002)
* Pentose phosphate pathway (Pentose phosphate cycle) (M00004)
* PRPP biosynthesis, ribose-5P => PRPP (M00005)
* Pentose phosphate pathway, oxidative phase, glucose-6P => ribulose-5P (M00006)
* Glycolysis (Embden-Meyerhof pathway), glucose => pyruvate (M00001)
* NAD biosynthesis, aspartate => quinolinate => NAD (M00115)
* Pentose phosphate pathway, non-oxidative phase, fructose-6P => ribose-5P (M00007)
* Proline biosynthesis, glutamate => proline (M00015)
* Threonine biosynthesis, aspartate => homoserine => threonine (M00018)
* Coenzyme A biosynthesis, pantothenate => CoA (M00120)
* Heme biosynthesis, plants and bacteria, glutamate => heme (M00121)
* C5 isoprenoid biosynthesis, non-mevalonate pathway (M00096)
* Lycopene biosynthesis, geranylgeranyl-PP => lycopene (M00097)
* Assimilatory sulfate reduction, sulfate => H2S (M00176)
* Cytochrome c oxidase, prokaryotes (M00155)
* UDP-Glc biosynthesis, Glc => UDP-Glc (M00549)
* Glycine cleavage system (M00621)
* Assimilatory nitrate reduction, nitrate => ammonia (M00531)
* Isoleucine biosynthesis, threonine => 2-oxobutanoate => isoleucine (M00570)
* F-type ATPase, prokaryotes and chloroplasts (M00157)
* Phosphate acetyltransferase-acetate kinase pathway, acetyl-CoA => acetate (M00579)
* Leucine biosynthesis, 2-oxoisovalerate => 2-oxoisocaproate (M00432)
* Fatty acid biosynthesis, initiation (M00082)
* Fatty acid biosynthesis, elongation (M00083)
* Photosystem II (M00161)
* CAM (Crassulacean acid metabolism), dark (M00168)
* Pyruvate oxidation, pyruvate => acetyl-CoA (M00307)
* Photosystem I (M00163)
* Reductive pentose phosphate cycle (Calvin cycle) (M00165)
* Arginine biosynthesis, ornithine => arginine (M00844)
* dTDP-L-Rha biosynthesis, Glc-1P => dTDP-L-Rha (M00793)
* Glycogen biosynthesis, glucose-1P => glycogen/starch (M00854)
* Lipoic acid biosynthesis, plants and bacteria, octanoyl-ACP => dihydrolipoyl-E2/H (M00881)
* Proline degradation, proline => glutamate (M00970)
* UDP-GlcNAc biosynthesis, prokaryotes, Fru-6P => UDP-GlcNAc (M00909)
* Biotin biosynthesis, BioU pathway, pimeloyl-ACP/CoA => biotin (M00950)
* UDP-MurNAc biosynthesis, Fru-6P => UDP-MurNAc (M00995)
* GDP-L-Fuc biosynthesis, GDP-Man => GDP-L-Fuc (M01016)
* GDP-DDmanHep biosynthesis, sedoheptulose-7P => GDP-DDmanHep (M01028)
* PreQ1 biosynthesis, GTP => 7-Aminomethyl-7-deazaguanine (M00988)
* UDP-GlcA/GalA biosynthesis, UDP-Glc => UDP-GlcA => UDP-GalA (M00999)
* Sulfoquinovosyldiacylglycerol (SQDG) biosynthesis, glucose-1P => SQDG (M01048)
* Ornithine-ammonia cycle (M00978)
* Zeaxanthin biosynthesis, lycopene => beta-carotene => zeaxanthin (M01045)
* GDP-Man biosynthesis, Fru-6P => GDP-Man (M01000)
